# Biosynthesis of secondary metabolites - Actinomadura welshii (part 2 of 4)
KEGG pathway aws01110
Organism: Actinomadura welshii (Prokaryotes > Bacteria > Actinomycetota > Actinomadura)
Projected from a reference pathway through KEGG orthologs, so not all of it need apply to this organism.

Riboflavin biosynthesis, plants and bacteria, GTP => riboflavin/FMN/FAD (module M00125, partly present)
Step 8: Riboflavin <=> FMN. ATP + Riboflavin <=> ADP + FMN (R00549, EC 2.7.1.26). Catalysed by riboflavin kinase / FMN adenylyltransferase: ACN3XK_42390, ACN3XK_44075.
Step 9: FMN <=> FAD. ATP + FMN <=> Diphosphate + FAD (R00161, EC 2.7.7.2). Catalysed by riboflavin kinase / FMN adenylyltransferase: ACN3XK_42390, ACN3XK_44075.

Menaquinone biosynthesis, chorismate (+ polyprenyl-PP) => menaquinol (module M00116, partly present)
Step 1: Chorismate <=> Isochorismate (R01717, EC 5.4.4.2). Catalysed by menaquinone-specific isochorismate synthase: ACN3XK_29380, ACN3XK_30330.
Step 2: Isochorismate <=> 2-Succinyl-5-enolpyruvyl-6-hydroxy-3-cyclohexene-1-carboxylate. Isochorismate + 2-Oxoglutarate <=> 2-Succinyl-5-enolpyruvyl-6-hydroxy-3-cyclohexene-1-carboxylate + CO2 (R08165, EC 2.2.1.9). Catalysed by 2-succinyl-5-enolpyruvyl-6-hydroxy-3-cyclohexene-1-carboxylate synthase: menD (ACN3XK_29340), menD (ACN3XK_30280).
Step 3: 2-Succinyl-5-enolpyruvyl-6-hydroxy-3-cyclohexene-1-carboxylate <=> (1R,6R)-6-Hydroxy-2-succinylcyclohexa-2,4-diene-1-carboxylate. Reaction R08166. No gene is listed for this step.
Step 4: (1R,6R)-6-Hydroxy-2-succinylcyclohexa-2,4-diene-1-carboxylate <=> 2-Succinylbenzoate. 2-Succinylbenzoate + H2O <=> (1R,6R)-6-Hydroxy-2-succinylcyclohexa-2,4-diene-1-carboxylate (R04031, EC 4.2.1.113). Catalysed by o-succinylbenzoate synthase: ACN3XK_27505, ACN3XK_27900, ACN3XK_29335, ACN3XK_30275.
Step 5: 2-Succinylbenzoate <=> 2-Succinylbenzoyl-CoA. ATP + 2-Succinylbenzoate + CoA <=> AMP + Diphosphate + 2-Succinylbenzoyl-CoA (R04030, EC 6.2.1.26). Catalysed by o-succinylbenzoate---CoA ligase: ACN3XK_29325, ACN3XK_30265.
Step 6: 2-Succinylbenzoyl-CoA <=> 1,4-Dihydroxy-2-naphthoyl-CoA. 2-Succinylbenzoyl-CoA <=> 1,4-Dihydroxy-2-naphthoyl-CoA + H2O (R07263, EC 4.1.3.36). Catalysed by naphthoate synthase: ACN3XK_29330, ACN3XK_30270.
Step 7: 1,4-Dihydroxy-2-naphthoyl-CoA <=> 1,4-Dihydroxy-2-naphthoate. 1,4-Dihydroxy-2-naphthoyl-CoA + H2O <=> 1,4-Dihydroxy-2-naphthoate + CoA (R07262, EC 3.1.2.28). Catalysed by 1,4-dihydroxy-2-naphthoyl-CoA hydrolase: ACN3XK_25515, ACN3XK_25855.
Step 8: 1,4-Dihydroxy-2-naphthoate + all-trans-Polyprenyl diphosphate <=> Demethylmenaquinol. all-trans-Polyprenyl diphosphate + 1,4-Dihydroxy-2-naphthoate <=> Demethylmenaquinol + Diphosphate + CO2 (R10757, EC 2.5.1.74). Catalysed by 1,4-dihydroxy-2-naphthoate polyprenyltransferase: ACN3XK_42335, ACN3XK_44015.
Step 9: Demethylmenaquinol <=> Menaquinol. Demethylmenaquinol + S-Adenosyl-L-methionine <=> Menaquinol + S-Adenosyl-L-homocysteine (R09736, EC 2.1.1.163). Catalysed by demethylmenaquinone methyltransferase / 2-methoxy-6-polyprenyl-1,4-benzoquinol methylase: ACN3XK_58735, ACN3XK_59565.

Lysine biosynthesis, DAP aminotransferase pathway, aspartate => lysine (module M00527, partly present)
Step 1: L-Aspartate <=> 4-Phospho-L-aspartate. Reaction R00480 (ACN3XK_63025, ACN3XK_63345), as in step 1 of module M00018.
Step 2: 4-Phospho-L-aspartate <=> L-Aspartate 4-semialdehyde. Reaction R02291 (ACN3XK_05445, ACN3XK_05695, ACN3XK_63340), as in step 2 of module M00018.
Step 3: L-Aspartate 4-semialdehyde <=> (2S,4S)-4-Hydroxy-2,3,4,5-tetrahydrodipicolinate. L-Aspartate 4-semialdehyde + Pyruvate <=> (2S,4S)-4-Hydroxy-2,3,4,5-tetrahydrodipicolinate + H2O (R10147, EC 4.3.3.7). Catalysed by 4-hydroxy-tetrahydrodipicolinate synthase: dapA (ACN3XK_42285), dapA (ACN3XK_43975), ACN3XK_58805, ACN3XK_59645.
Step 4: (2S,4S)-4-Hydroxy-2,3,4,5-tetrahydrodipicolinate <=> 2,3,4,5-Tetrahydrodipicolinate. 2,3,4,5-Tetrahydrodipicolinate + NAD+ + H2O <=> (2S,4S)-4-Hydroxy-2,3,4,5-tetrahydrodipicolinate + NADH + H+ (R04198, EC 1.17.1.8). Catalysed by 4-hydroxy-tetrahydrodipicolinate reductase: dapB (ACN3XK_42360), dapB (ACN3XK_44045). Alternatively: 2,3,4,5-Tetrahydrodipicolinate + NADP+ + H2O <=> (2S,4S)-4-Hydroxy-2,3,4,5-tetrahydrodipicolinate + NADPH + H+ (R04199, EC 1.17.1.8). Catalysed by 4-hydroxy-tetrahydrodipicolinate reductase: dapB.
Step 5: 2,3,4,5-Tetrahydrodipicolinate <=> LL-2,6-Diaminoheptanedioate. Reaction R07613. No gene is listed for this step.
Step 6: LL-2,6-Diaminoheptanedioate <=> meso-2,6-Diaminoheptanedioate (R02735, EC 5.1.1.7). Catalysed by diaminopimelate epimerase: dapF (ACN3XK_42100), dapF (ACN3XK_43775).
Step 7: meso-2,6-Diaminoheptanedioate <=> L-Lysine. meso-2,6-Diaminoheptanedioate <=> L-Lysine + CO2 (R00451, EC 4.1.1.20). Catalysed by diaminopimelate decarboxylase: ACN3XK_48370, ACN3XK_48960, lysA (ACN3XK_51590), lysA (ACN3XK_52480).

Shikimate pathway, phosphoenolpyruvate + erythrose-4P => chorismate (module M00022, partly present)
Step 1: Phosphoenolpyruvate + D-Erythrose 4-phosphate <=> 2-Dehydro-3-deoxy-D-arabino-heptonate 7-phosphate. Phosphoenolpyruvate + D-Erythrose 4-phosphate + H2O <=> 2-Dehydro-3-deoxy-D-arabino-heptonate 7-phosphate + Orthophosphate (R01826, EC 2.5.1.54). Catalysed by 3-deoxy-7-phosphoheptulonate synthase: ACN3XK_35465, ACN3XK_36055; 3-deoxy-7-phosphoheptulonate synthase: aroF (ACN3XK_39185), aroF (ACN3XK_40940).
Step 2: 2-Dehydro-3-deoxy-D-arabino-heptonate 7-phosphate <=> 3-Dehydroquinate. 2-Dehydro-3-deoxy-D-arabino-heptonate 7-phosphate <=> 3-Dehydroquinate + Orthophosphate (R03083, EC 4.2.3.4). Catalysed by 3-dehydroquinate synthase: aroB (ACN3XK_38655), aroB (ACN3XK_40410).
Step 3: 3-Dehydroquinate <=> 3-Dehydroshikimate. 3-Dehydroquinate <=> 3-Dehydroshikimate + H2O (R03084, EC 4.2.1.10). Catalysed by 3-dehydroquinate dehydratase II: aroQ (ACN3XK_38650), aroQ (ACN3XK_40405).
Step 4: 3-Dehydroshikimate <=> Shikimate. Reaction R02413. No gene is listed for this step.
Step 5: Shikimate <=> Shikimate 3-phosphate. ATP + Shikimate <=> ADP + Shikimate 3-phosphate (R02412, EC 2.7.1.71). Catalysed by shikimate kinase: ACN3XK_38660, ACN3XK_40415.
Step 6: Shikimate 3-phosphate <=> 5-O-(1-Carboxyvinyl)-3-phosphoshikimate. Phosphoenolpyruvate + Shikimate 3-phosphate <=> Orthophosphate + 5-O-(1-Carboxyvinyl)-3-phosphoshikimate (R03460, EC 2.5.1.19). Catalysed by 3-phosphoshikimate 1-carboxyvinyltransferase: aroA (ACN3XK_48120), aroA (ACN3XK_48715).
Step 7: 5-O-(1-Carboxyvinyl)-3-phosphoshikimate <=> Chorismate. 5-O-(1-Carboxyvinyl)-3-phosphoshikimate <=> Chorismate + Orthophosphate (R01714, EC 4.2.3.5). Catalysed by chorismate synthase: aroC (ACN3XK_38665), aroC (ACN3XK_40420).

Trehalose biosynthesis, D-glucose-1P => trehalose (module M00565, partly present)
Step 1: D-Glucose 1-phosphate <=> ADP-glucose. Reaction R00948. No gene is listed for this step.
Step 2: ADP-glucose <=> Amylose. Reaction R02421. No gene is listed for this step.
Step 3: Amylose <=> Starch (R02110, EC 2.4.1.18). Catalysed by 1,4-alpha-glucan branching enzyme: glgB (ACN3XK_45275), glgB (ACN3XK_46245).
Step 4: Starch <=> Maltodextrin. Starch + n H2O <=> (n+1) Maltodextrin (R11261, EC 3.2.1.68). Catalysed by isoamylase: glgX (ACN3XK_20520), glgX (ACN3XK_22625), glgX (ACN3XK_54365), glgX (ACN3XK_55745).
Step 5: Maltodextrin <=> 1-alpha-D-[(1->4)-alpha-D-Glucosyl](n-1)-alpha-D-glucopyranoside (R01824, EC 5.4.99.15). Catalysed by (1->4)-alpha-D-glucan 1-alpha-D-glucosylmutase: treY (ACN3XK_54360), treY (ACN3XK_55740).
Step 6: 1-alpha-D-[(1->4)-alpha-D-Glucosyl](n-1)-alpha-D-glucopyranoside <=> alpha,alpha-Trehalose. 1-alpha-D-[(1->4)-alpha-D-Glucosyl](n-1)-alpha-D-glucopyranoside + H2O <=> alpha,alpha-Trehalose + Maltodextrin (R11256, EC 3.2.1.141). Catalysed by maltooligosyltrehalose trehalohydrolase: treZ (ACN3XK_54355), treZ (ACN3XK_55735).

Phenylalanine biosynthesis, chorismate => phenylpyruvate => phenylalanine (module M00024, partly present)
Step 1: Chorismate <=> Prephenate (R01715, EC 5.4.99.5). Catalysed by chorismate mutase: ACN3XK_38455, ACN3XK_40205; chorismate mutase: ACN3XK_74075; chorismate mutase: aroH (ACN3XK_37970), aroH (ACN3XK_39705).
Step 2: Prephenate <=> Phenylpyruvate. Prephenate <=> Phenylpyruvate + H2O + CO2 (R01373, EC 4.2.1.51). Catalysed by prephenate dehydratase: pheA (ACN3XK_00410), pheA (ACN3XK_01020).
Step 3: Phenylpyruvate <=> L-Phenylalanine. L-Phenylalanine + 2-Oxoglutarate <=> Phenylpyruvate + L-Glutamate (R00694, EC 2.6.1.1, 2.6.1.9). Catalysed by aspartate aminotransferase: ACN3XK_27570, ACN3XK_27975, ACN3XK_57725, ACN3XK_58345; histidinol-phosphate aminotransferase: hisC, cobC, ACN3XK_38410, ACN3XK_40160.

C-1027 beta-amino acid moiety biosynthesis, tyrosine => 3-chloro-4,5-dihydroxy-beta-phenylalanyl-PCP (module M00827, partly present)
Step 1: L-Tyrosine <=> (S)-beta-Tyrosine (R11366, EC 5.4.3.6). Catalysed by MIO-dependent L-tyrosine 2,3-aminomutase: cmdF (ACN3XK_66185).
Step 2: (S)-beta-Tyrosine <=> (S)-beta-Tyrosyl-[pcp]. ATP + (S)-beta-Tyrosine + Peptidyl-carrier protein <=> AMP + Diphosphate + (S)-beta-Tyrosyl-[pcp] (R11367, EC 6.2.1.-). Catalysed by (S)-beta-tyrosine adenylation enzyme: ACN3XK_66180.
Step 3: (S)-beta-Tyrosyl-[pcp] <=> (S)-3-Chloro-beta-tyrosyl-[pcp]. Reaction R11368. No gene is listed for this step.
Step 4: (S)-3-Chloro-beta-tyrosyl-[pcp] <=> (S)-3-Chloro-4,5-dihydroxy-beta-phenylalanyl-[pcp]. (S)-3-Chloro-beta-tyrosyl-[pcp] + FADH2 + Oxygen <=> (S)-3-Chloro-4,5-dihydroxy-beta-phenylalanyl-[pcp] + FAD + H2O (R10731, EC 1.14.14.15). Catalysed by two-component FAD-dependent monooxygenase: ACN3XK_66345.

Ergothioneine biosynthesis, bacteria, histidine => ergothioneine (module M01062, partly present)
Step 1: L-Glutamate + L-Cysteine => gamma-L-Glutamyl-L-cysteine. ATP + L-Glutamate + L-Cysteine <=> ADP + Orthophosphate + gamma-L-Glutamyl-L-cysteine (R00894, EC 6.3.2.2). Catalysed by glutamate---cysteine ligase: egtA (ACN3XK_46475), egtA (ACN3XK_47235).
Step 2: New starting compound: L-Histidine => Hercynine. L-Histidine + 3 S-Adenosyl-L-methionine + H+ <=> Hercynine + 3 S-Adenosyl-L-homocysteine (R01169, EC 2.1.1.44). Catalysed by L-histidine Nalpha-methyltransferase: egtD (ACN3XK_46460), egtD (ACN3XK_47220).
Step 3: gamma-L-Glutamyl-L-cysteine + Hercynine => gamma-L-Glutamyl-S-(hercyn-2-yl)-L-cysteine S-oxide. Hercynine + gamma-L-Glutamyl-L-cysteine + Oxygen <=> gamma-L-Glutamyl-S-(hercyn-2-yl)-L-cysteine S-oxide + H2O (R11013, EC 1.14.99.50). Catalysed by gamma-glutamyl hercynylcysteine S-oxide synthase: egtB (ACN3XK_46470), egtB (ACN3XK_47230).
Step 4: gamma-L-Glutamyl-S-(hercyn-2-yl)-L-cysteine S-oxide => S-(Hercyn-2-yl)-L-cysteine S-oxide. gamma-L-Glutamyl-S-(hercyn-2-yl)-L-cysteine S-oxide + H2O <=> S-(Hercyn-2-yl)-L-cysteine S-oxide + L-Glutamate (R11021, EC 3.5.1.118). Catalysed by gamma-glutamyl hercynylcysteine S-oxide hydrolase: egtC (ACN3XK_46465), egtC (ACN3XK_47225).
Step 5: S-(Hercyn-2-yl)-L-cysteine S-oxide => Ergothioneine. Reaction R11023. No gene is listed for this step.

Neocarzinostatin naphthoate moiety biosynthesis, malonyl-CoA => 2-hydroxy-5-methyl-1-naphthoate => 2-hydroxy-7-methoxy-5-methyl-1-naphthoyl-CoA (module M00830, partly present)
Step 1: Malonyl-CoA <=> 2-Hydroxy-5-methyl-1-naphthoate. Reaction R11125. No gene is listed for this step.
Step 2: 2-Hydroxy-5-methyl-1-naphthoate <=> 2,7-Dihydroxy-5-methyl-1-naphthoate. 2-Hydroxy-5-methyl-1-naphthoate + 2 Reduced ferredoxin + 2 H+ + Oxygen <=> 2,7-Dihydroxy-5-methyl-1-naphthoate + 2 Oxidized ferredoxin + H2O (R10796, EC 1.14.15.31). Catalysed by 2-hydroxy-5-methyl-1-naphthoate 7-hydroxylase: ACN3XK_24595, ACN3XK_25015.
Step 3: 2,7-Dihydroxy-5-methyl-1-naphthoate <=> 2-Hydroxy-7-methoxy-5-methyl-1-naphthoate. S-Adenosyl-L-methionine + 2,7-Dihydroxy-5-methyl-1-naphthoate <=> S-Adenosyl-L-homocysteine + 2-Hydroxy-7-methoxy-5-methyl-1-naphthoate (R10963, EC 2.1.1.303). Catalysed by 2,7-dihydroxy-5-methyl-1-naphthoate 7-O-methyltransferase: ACN3XK_69350, ACN3XK_69370.
Step 4: 2-Hydroxy-7-methoxy-5-methyl-1-naphthoate <=> 2-Hydroxy-7-methoxy-5-methyl-1-naphthoyl-CoA. Reaction R10771. No gene is listed for this step.

dTDP-D-desosamine biosynthesis (module M00797, partly present)
Step 1: dTDP-4-oxo-6-deoxy-D-glucose <=> dTDP-4-amino-4,6-dideoxy-D-glucose. dTDP-4-amino-4,6-dideoxy-D-glucose + 2-Oxoglutarate <=> dTDP-4-oxo-6-deoxy-D-glucose + L-Glutamate (R02773, EC 2.6.1.33). Catalysed by dTDP-4-amino-4,6-dideoxy-D-glucose transaminase: ACN3XK_69380.
Step 2: dTDP-4-amino-4,6-dideoxy-D-glucose <=> dTDP-3-oxo-4,6-dideoxy-D-glucose. Reaction R08583. No gene is listed for this step.
Step 3: dTDP-3-oxo-4,6-dideoxy-D-glucose <=> dTDP-3-amino-3,4,6-trideoxy-D-glucose. Reaction R06426. No gene is listed for this step.
Step 4: dTDP-3-amino-3,4,6-trideoxy-D-glucose <=> dTDP-D-desosamine. dTDP-3-amino-3,4,6-trideoxy-D-glucose + 2 S-Adenosyl-L-methionine <=> dTDP-D-desosamine + 2 S-Adenosyl-L-homocysteine (R06427, EC 2.1.1.234). Catalysed by dTDP-3-amino-3,4,6-trideoxy-alpha-D-glucopyranose N,N-dimethyltransferase: ACN3XK_66280.

dTDP-L-olivose biosynthesis (module M00801, partly present)
Step 1: dTDP-4-oxo-6-deoxy-D-glucose <=> dTDP-3,4-dioxo-2,6-dideoxy-D-glucose. dTDP-4-oxo-6-deoxy-D-glucose <=> dTDP-3,4-dioxo-2,6-dideoxy-D-glucose + H2O (R05518, EC 4.2.1.159). Catalysed by dTDP-4-dehydro-6-deoxy-alpha-D-glucopyranose 2,3-dehydratase: ACN3XK_69360.
Step 2: dTDP-3,4-dioxo-2,6-dideoxy-D-glucose <=> dTDP-4-oxo-2,6-dideoxy-D-glucose. dTDP-3,4-dioxo-2,6-dideoxy-D-glucose + NADPH + H+ <=> dTDP-4-oxo-2,6-dideoxy-D-glucose + NADP+ (R05526, EC 1.1.1.384). Catalysed by dTDP-3,4-didehydro-2,6-dideoxy-alpha-D-glucose 3-reductase: ACN3XK_69375.
Step 3: dTDP-4-oxo-2,6-dideoxy-D-glucose <=> dTDP-4-oxo-2,6-dideoxy-L-mannose. Reaction R08597. No gene is listed for this step.
Step 4: dTDP-4-oxo-2,6-dideoxy-L-mannose <=> dTDP-L-olivose. Reaction R06434. No gene is listed for this step.

dTDP-L-Rha biosynthesis, Glc-1P => dTDP-L-Rha (module M00793, partly present)
Step 1: D-Glucose 1-phosphate <=> dTDP-glucose. dTTP + D-Glucose 1-phosphate <=> Diphosphate + dTDP-glucose (R02328, EC 2.7.7.24). Catalysed by glucose-1-phosphate thymidylyltransferase: ACN3XK_66250.
Step 2: dTDP-glucose <=> dTDP-4-oxo-6-deoxy-D-glucose. dTDP-glucose <=> dTDP-4-oxo-6-deoxy-D-glucose + H2O (R06513, EC 4.2.1.46). Catalysed by dTDP-glucose 4,6-dehydratase: ACN3XK_28995, ACN3XK_29920, rfbB (ACN3XK_66240), rfbB (ACN3XK_69420), ACN3XK_73115.
Step 3: dTDP-4-oxo-6-deoxy-D-glucose <=> dTDP-4-dehydro-beta-L-rhamnose. Reaction R06514. No gene is listed for this step.
Step 4: dTDP-4-dehydro-beta-L-rhamnose <=> dTDP-L-rhamnose. Reaction R02777. No gene is listed for this step.

Further reactions
* Obtusifoliol <=> 4alpha-Methyl-5alpha-ergosta-8,14,24(28)-trien-3beta-ol. Obtusifoliol + 3 [Reduced NADPH---hemoprotein reductase] + 3 Oxygen <=> 4alpha-Methyl-5alpha-ergosta-8,14,24(28)-trien-3beta-ol + Formate + 3 [Oxidized NADPH---hemoprotein reductase] + 4 H2O (R05731, EC 1.14.14.154). Catalysed by sterol 14alpha-demethylase: ACN3XK_44740, ACN3XK_45630.
* Lanosterol <=> 4,4-Dimethyl-5alpha-cholesta-8,14,24-trien-3beta-ol. Lanosterol + 3 [Reduced NADPH---hemoprotein reductase] + 3 Oxygen <=> 4,4-Dimethyl-5alpha-cholesta-8,14,24-trien-3beta-ol + Formate + 3 [Oxidized NADPH---hemoprotein reductase] + 4 H2O (R05640, EC 1.14.14.154). Catalysed by sterol 14alpha-demethylase: ACN3XK_44740, ACN3XK_45630.
* Malonyl-CoA <=> 3,5,7,9,11,13,15-Heptaoxo-hexadecanoyl-[acp]. 8 Malonyl-CoA + Acyl-carrier protein <=> 3,5,7,9,11,13,15-Heptaoxo-hexadecanoyl-[acp] + 8 CO2 + 8 CoA (R09258, EC 2.3.1.-). Catalysed by minimal PKS ketosynthase (KS/KS alpha): ACN3XK_69245; minimal PKS chain-length factor (CLF/KS beta): ACN3XK_69240; minimal PKS acyl carrier protein: ACN3XK_69430.
* 3,5,7,9,11,13,15-Heptaoxo-hexadecanoyl-[acp] <=> 7,9,12-Octaketide intermediate 1 (R09259). Catalysed by minimal PKS ketosynthase (KS/KS alpha): ACN3XK_69245; minimal PKS chain-length factor (CLF/KS beta): ACN3XK_69240; minimal PKS acyl carrier protein: ACN3XK_69430.
* 7,9,12-Octaketide intermediate 1 <=> 7,9,12-Octaketide intermediate 2. 7,9,12-Octaketide intermediate 1 + NADPH + H+ <=> 7,9,12-Octaketide intermediate 2 + NADP+ (R09262, EC 1.1.1.-). Catalysed by ketoreductase: fabG (ACN3XK_69285).
* Malonamoyl-[acyl-carrier protein] + Malonyl-CoA <=> 18-Carbamoyl-3,5,7,9,11,13,15,17-octaoxooctadecanoyl-[acp]. Malonamoyl-[acyl-carrier protein] + 8 Malonyl-CoA <=> 18-Carbamoyl-3,5,7,9,11,13,15,17-octaoxooctadecanoyl-[acp] + 8 CO2 + 8 CoA (R11516, EC 2.3.1.260). Catalysed by minimal PKS ketosynthase (KS/KS alpha): ACN3XK_69245; minimal PKS chain-length factor (CLF/KS beta): ACN3XK_69240; minimal PKS acyl carrier protein: ACN3XK_69430.
* 18-Carbamoyl-3,5,7,9,11,13,15,17-octaoxooctadecanoyl-[acp] <=> C-9 Reduced nonaketamide. 18-Carbamoyl-3,5,7,9,11,13,15,17-octaoxooctadecanoyl-[acp] + NADPH + H+ <=> C-9 Reduced nonaketamide + NADP+ (R06642, EC 1.1.1.-). Catalysed by ketoreductase: fabG.
* Malonyl-CoA <=> 3,5,7,9,11,13,15,17,19-Nonaoxo-eicosanoyl-[acp]. 10 Malonyl-CoA + Acyl-carrier protein <=> 3,5,7,9,11,13,15,17,19-Nonaoxo-eicosanoyl-[acp] + 10 CO2 + 10 CoA (R06643, EC 2.3.1.235, 2.3.1.-). Catalysed by minimal PKS ketosynthase (KS/KS alpha): ACN3XK_69245; minimal PKS chain-length factor (CLF/KS beta): ACN3XK_69240; minimal PKS acyl carrier protein: ACN3XK_69430.
* 7,9,12-Decaketide intermediate 1 <=> 7,9,12-Decaketide intermediate 2. 7,9,12-Decaketide intermediate 1 + NADPH + H+ <=> 7,9,12-Decaketide intermediate 2 + NADP+ (R09263, EC 1.1.1.-). Catalysed by ketoreductase: fabG.
* OPC8-CoA <=> trans-2-Enoyl-OPC8-CoA. OPC8-CoA + FAD <=> trans-2-Enoyl-OPC8-CoA + FADH2 (R07888, EC 1.3.3.6). Catalysed by acyl-CoA oxidase: ACN3XK_30915, ACN3XK_31265.
* 3-Oxo-OPC8-CoA <=> OPC6-CoA. OPC6-CoA + Acetyl-CoA <=> CoA + 3-Oxo-OPC8-CoA (R07891, EC 2.3.1.16). Catalysed by acetyl-CoA acyltransferase: ACN3XK_09600, ACN3XK_10350, ACN3XK_20245, ACN3XK_22515, ACN3XK_24370, ACN3XK_24465, ACN3XK_35810, ACN3XK_36460, ACN3XK_46640, ACN3XK_47370, ACN3XK_51060, ACN3XK_67915.
* OPC6-CoA <=> trans-2-Enoyl-OPC6-CoA. OPC6-CoA + FAD <=> trans-2-Enoyl-OPC6-CoA + FADH2 (R07892, EC 1.3.3.6). Catalysed by acyl-CoA oxidase: ACN3XK_30915, ACN3XK_31265.
* 3-Oxo-OPC6-CoA <=> OPC4-CoA. OPC4-CoA + Acetyl-CoA <=> CoA + 3-Oxo-OPC6-CoA (R07895, EC 2.3.1.16). Catalysed by acetyl-CoA acyltransferase: ACN3XK_09600, ACN3XK_10350, ACN3XK_20245, ACN3XK_22515, ACN3XK_24370, ACN3XK_24465, ACN3XK_35810, ACN3XK_36460, ACN3XK_46640, ACN3XK_47370, ACN3XK_51060, ACN3XK_67915.
* OPC4-CoA <=> trans-2-Enoyl-OPC4-CoA. OPC4-CoA + FAD <=> trans-2-Enoyl-OPC4-CoA + FADH2 (R07896, EC 1.3.3.6). Catalysed by acyl-CoA oxidase: ACN3XK_30915, ACN3XK_31265.
* 3-Oxo-OPC4-CoA <=> (+)-7-Isojasmonic acid CoA. (+)-7-Isojasmonic acid CoA + Acetyl-CoA <=> CoA + 3-Oxo-OPC4-CoA (R07899, EC 2.3.1.16). Catalysed by acetyl-CoA acyltransferase: ACN3XK_09600, ACN3XK_10350, ACN3XK_20245, ACN3XK_22515, ACN3XK_24370, ACN3XK_24465, ACN3XK_35810, ACN3XK_36460, ACN3XK_46640, ACN3XK_47370, ACN3XK_51060, ACN3XK_67915.
* Acetyl-CoA <=> Acetoacetyl-CoA. 2 Acetyl-CoA <=> CoA + Acetoacetyl-CoA (R00238, EC 2.3.1.16, 2.3.1.9). Catalysed by acetyl-CoA C-acetyltransferase: ACN3XK_02380, ACN3XK_10790, ACN3XK_11175, ACN3XK_11765, ACN3XK_12820, ACN3XK_51335, ACN3XK_52250, ACN3XK_68180, ACN3XK_69165, ACN3XK_70910, ACN3XK_71160; acetyl-CoA acyltransferase: ACN3XK_09600, ACN3XK_10350, ACN3XK_20245, ACN3XK_22515, ACN3XK_24370, ACN3XK_24465, ACN3XK_35810, ACN3XK_36460, ACN3XK_46640, ACN3XK_47370, ACN3XK_51060, ACN3XK_67915.
* Orsellinate-[acp] <=> 2-Methoxyorsellinate-[acp]. S-Adenosyl-L-methionine + Orsellinate-[acp] <=> S-Adenosyl-L-homocysteine + 2-Methoxyorsellinate-[acp] (R11413, EC 2.1.1.-). Catalysed by orsellinic acid C2-O-methyltransferase: ACN3XK_35520.
* 5-Methylphenazine-1-carboxylate <=> Pyocyanine. 5-Methylphenazine-1-carboxylate + NADH + Oxygen <=> Pyocyanine + NAD+ + CO2 + H2O (R11346, EC 1.14.13.218). Catalysed by 5-methylphenazine-1-carboxylate 1-monooxygenase: ACN3XK_20645, ACN3XK_22775.
* D-Ribulose 1,5-bisphosphate <=> 2-Phosphoglycolate + 3-Phospho-D-glycerate. D-Ribulose 1,5-bisphosphate + Oxygen <=> 3-Phospho-D-glycerate + 2-Phosphoglycolate (R03140, EC 4.1.1.39). Catalysed by ribulose-bisphosphate carboxylase large chain: ACN3XK_19195, ACN3XK_21515; ribulose-bisphosphate carboxylase small chain: ACN3XK_19200, ACN3XK_21520.
* 2-Phosphoglycolate <=> Glycolate. 2-Phosphoglycolate + H2O <=> Glycolate + Orthophosphate (R01334, EC 3.1.3.18). Catalysed by phosphoglycolate phosphatase: ACN3XK_09470, ACN3XK_10220.
* Glycolate + Oxygen <=> Glyoxylate + Hydrogen peroxide (R00475, EC 1.1.3.15). Catalysed by glycolate dehydrogenase FAD-linked subunit: ACN3XK_42055, ACN3XK_43720; glycolate dehydrogenase FAD-binding subunit: ACN3XK_42060, ACN3XK_43725; glycolate dehydrogenase iron-sulfur subunit: ACN3XK_42065, ACN3XK_43730.
* Hydrogen peroxide <=> Oxygen. 2 Hydrogen peroxide <=> Oxygen + 2 H2O (R00009, EC 1.11.1.6). Catalysed by catalase: ACN3XK_00710, ACN3XK_01355, ACN3XK_62970, ACN3XK_63280, ACN3XK_72640.
* Glyoxylate + L-Glutamate <=> 2-Oxoglutarate + Glycine. Glycine + 2-Oxoglutarate <=> Glyoxylate + L-Glutamate (R00372, EC 2.6.1.-). Catalysed by 2-aminoadipate transaminase: ACN3XK_64100.
* Glycine <=> L-Serine. 5,10-Methylenetetrahydrofolate + Glycine + H2O <=> Tetrahydrofolate + L-Serine (R00945, EC 2.1.2.1). Catalysed by glycine hydroxymethyltransferase: glyA (ACN3XK_32610), glyA (ACN3XK_33790), glyA (ACN3XK_51020), glyA (ACN3XK_51955).
* Glycine <=> Ammonia. Glycine + Tetrahydrofolate + NAD+ <=> 5,10-Methylenetetrahydrofolate + Ammonia + CO2 + NADH + H+ (R01221, EC 1.4.1.27). Catalysed by glycine cleavage system P protein (glycine dehydrogenase): gcvP (ACN3XK_29230), gcvP (ACN3XK_30180); dihydrolipoyl dehydrogenase: lpdA (ACN3XK_39485), lpdA (ACN3XK_41245), lpdA (ACN3XK_50035), lpdA (ACN3XK_50740); glycine cleavage system T protein (aminomethyltransferase): gcvT (ACN3XK_51010), gcvT (ACN3XK_51945); glycine cleavage system H protein: gcvH (ACN3XK_51015), gcvH (ACN3XK_51950).
* 2-Methoxy-6-all-trans-polyprenyl-1,4-benzoquinol <=> 5-Methoxy-2-methyl-3-(all-trans-polyprenyl)benzene-1,4-diol. S-Adenosyl-L-methionine + 2-Methoxy-6-all-trans-polyprenyl-1,4-benzoquinol <=> S-Adenosyl-L-homocysteine + 5-Methoxy-2-methyl-3-(all-trans-polyprenyl)benzene-1,4-diol (R09737, EC 2.1.1.201). Catalysed by demethylmenaquinone methyltransferase / 2-methoxy-6-polyprenyl-1,4-benzoquinol methylase: ACN3XK_58735, ACN3XK_59565.
* D-Fructose 6-phosphate <=> D-Mannose 6-phosphate. D-Mannose 6-phosphate <=> D-Fructose 6-phosphate (R00772, EC 5.3.1.8). Catalysed by mannose-6-phosphate isomerase: manA (ACN3XK_19675), manA (ACN3XK_21935); mannose-1-phosphate guanylyltransferase / mannose-6-phosphate isomerase: ACN3XK_28725.
* D-Mannose 6-phosphate <=> D-Mannose 1-phosphate (R01818, EC 5.4.2.8). Catalysed by phosphomannomutase: ACN3XK_54000, ACN3XK_54545, ACN3XK_55390, ACN3XK_55955; mannose-1-phosphate guanylyltransferase / phosphomannomutase: ACN3XK_29170, ACN3XK_30135.
* D-Mannose 1-phosphate <=> GDP-mannose. GTP + D-Mannose 1-phosphate <=> Diphosphate + GDP-mannose (R00885, EC 2.7.7.13). Catalysed by mannose-1-phosphate guanylyltransferase: ACN3XK_54060, ACN3XK_55460; mannose-1-phosphate guanylyltransferase / mannose-6-phosphate isomerase: ACN3XK_28725; mannose-1-phosphate guanylyltransferase / phosphomannomutase: ACN3XK_29170, ACN3XK_30135.
* Macrocin <=> Tylosin. S-Adenosyl-L-methionine + Macrocin <=> S-Adenosyl-L-homocysteine + Tylosin (R02858, EC 2.1.1.101). Catalysed by macrocin O-methyltransferase: ACN3XK_66300.
* Anthranilate <=> Anthraniloyl-CoA. ATP + Anthranilate + CoA <=> AMP + Diphosphate + Anthraniloyl-CoA (R00982, EC 6.2.1.32). Catalysed by 2-aminobenzoate-CoA ligase: ACN3XK_67600.
* Validoxylamine A 7'-phosphate <=> Validoxylamine A. Validoxylamine A 7'-phosphate + H2O <=> Validoxylamine A + Orthophosphate (R11240, EC 3.1.3.101). Catalysed by validoxylamine A 7'-phosphate phosphatase: ACN3XK_09725, ACN3XK_10480.
* Indoleglycerol phosphate <=> Indole. Indoleglycerol phosphate <=> Indole + D-Glyceraldehyde 3-phosphate (R02340, EC 4.2.1.20). Catalysed by tryptophan synthase alpha chain: trpA; tryptophan synthase beta chain: trpB; tryptophan synthase beta chain: ACN3XK_19390, ACN3XK_21660.
* L-Methionine <=> S-Adenosyl-L-methionine. Orthophosphate + Diphosphate + S-Adenosyl-L-methionine <=> ATP + L-Methionine + H2O (R00177, EC 2.5.1.6). Catalysed by S-adenosylmethionine synthetase: metK (ACN3XK_38965), metK (ACN3XK_40735).
* Protomycinolide IV <=> Mycinamicin VIII. dTDP-D-desosamine + Protomycinolide IV <=> Mycinamicin VIII + dTDP (R10876, EC 2.4.1.-). Catalysed by protomycinolide IV desosaminyltransferase: ACN3XK_66190.
* L-Dihydroanticapsin <=> L-Anticapsin. L-Dihydroanticapsin + NAD+ <=> L-Anticapsin + NADH + H+ (R10917, EC 1.1.1.385). Catalysed by dihydroanticapsin dehydrogenase: ACN3XK_73665.
* O-Phospho-L-serine <=> N-[(2S)-2-Amino-2-carboxyethyl]-L-glutamate. O-Phospho-L-serine + L-Glutamate <=> N-[(2S)-2-Amino-2-carboxyethyl]-L-glutamate + Orthophosphate (R11705, EC 2.5.1.140). Catalysed by N-(2-amino-2-carboxyethyl)-L-glutamate synthase: sbnA (ACN3XK_23440), sbnA (ACN3XK_23740).
* L-Tryptophan <=> Tryptamine. L-Tryptophan <=> Tryptamine + CO2 (R00685, EC 4.1.1.105, 4.1.1.28). Catalysed by aromatic-L-amino-acid/L-tryptophan decarboxylase: ACN3XK_05485.
* (2S)-2-Nitrobutanedioate <=> Nitrite. (2S)-2-Nitrobutanedioate <=> Fumarate + Nitrite (R12947, EC 4.3.99.5). Catalysed by nitrosuccinate lyase: pcaB (ACN3XK_28900), pcaB (ACN3XK_29825).
* Fe-coproporphyrin III <=> Heme. Fe-coproporphyrin III + 2 Hydrogen peroxide <=> Heme + 2 CO2 + 4 H2O (R11522, EC 1.3.98.5). Catalysed by hydrogen peroxide-dependent heme synthase: hemQ (ACN3XK_20465), hemQ (ACN3XK_22570).
* L-Arogenate <=> L-Phenylalanine. L-Arogenate <=> L-Phenylalanine + H2O + CO2 (R00691, EC 4.2.1.51). Catalysed by prephenate dehydratase: pheA.
* O-Acetyl-L-serine + Hydrogen sulfide <=> L-Cysteine. O-Acetyl-L-serine + Hydrogen sulfide <=> L-Cysteine + Acetate (R00897, EC 2.5.1.47). Catalysed by cysteine synthase: ACN3XK_51000.
* 3-Dehydroshikimate <=> 3,4-Dihydroxybenzoate. 3-Dehydroshikimate <=> 3,4-Dihydroxybenzoate + H2O (R01627, EC 4.2.1.118). Catalysed by 3-dehydroshikimate dehydratase: ACN3XK_05920, ACN3XK_06170.
* trans,trans-Farnesyl diphosphate <=> (1E,4S,5E,7R)-Germacra-1(10),5-dien-11-ol. trans,trans-Farnesyl diphosphate + H2O <=> (1E,4S,5E,7R)-Germacra-1(10),5-dien-11-ol + Diphosphate (R07647, EC 4.2.3.22). Catalysed by germacradienol/geosmin synthase: ACN3XK_49950, ACN3XK_50620.
* (1E,4S,5E,7R)-Germacra-1(10),5-dien-11-ol <=> Geosmin. (1E,4S,5E,7R)-Germacra-1(10),5-dien-11-ol + H2O <=> Geosmin + Acetone (R09487, EC 4.1.99.16). Catalysed by germacradienol/geosmin synthase: ACN3XK_49950, ACN3XK_50620.
* Lanosterol <=> 4,4-Dimethyl-5alpha-cholesta-8,14,24-trien-3beta-ol. Lanosterol + 6 Reduced ferredoxin + 6 H+ + 3 Oxygen <=> 4,4-Dimethyl-5alpha-cholesta-8,14,24-trien-3beta-ol + Formate + 6 Oxidized ferredoxin + 4 H2O (R12323, EC 1.14.15.36). Catalysed by sterol 14alpha-demethylase: ACN3XK_44740, ACN3XK_45630.
* Acyl-carrier protein + Malonyl-CoA <=> Malonyl-[acyl-carrier protein]. Malonyl-CoA + Acyl-carrier protein <=> CoA + Malonyl-[acyl-carrier protein] (R01626, EC 2.3.1.39). Catalysed by [acyl-carrier-protein] S-malonyltransferase: ACN3XK_03075, ACN3XK_18970, ACN3XK_21350, ACN3XK_30920, ACN3XK_31270.
